One subsystem of Clostridium ljungdahlii DSM 13528 (matthiaskoenig/cy3sbml), a genome-scale metabolic model of Clostridium ljungdahlii DSM 13528: 56 reactions and 43 genes.

- 5-amino-1-(5-phospho-D-ribosyl)imidazole -> 5-hydroxybenzimidazole + Formate + Ammonium + Phosphate in the cytosol. 5-hydroxybenzimidazole synthase, no gene assigned.
- 5-hydroxybenzimidazole + 2 S-Adenosyl-L-methionine + Nicotinamide adenine dinucleotide phosphate - reduced -> 2 S-Adenosyl-L-homocysteine + 5,6-Dimethylbenzimidazole + H2O + H+ + Nicotinamide adenine dinucleotide phosphate in the cytosol. 5-hydroxybenzimidazole methyltransferase, no gene assigned.
- 5,6-Dimethylbenzimidazole + Nicotinate D-ribonucleotide -> N1-(5-Phospho-alpha-D-ribosyl)-5,6-dimethylbenzimidazole + H+ + Nicotinate in the cytosol. Nicotinate-nucleotide dimethylbenzimidazole phosphoribosyltransferase (EC 2.4.2.21), encoded by cobT [CLJU_RS15740].
- Apoprotein + Coenzyme A -> Acyl carrier protein + H+ + Adenosine 3',5'-bisphosphate in the cytosol. Acyl-carrier protein synthase (EC 2.7.8.7), encoded by CLJU_RS01470.
- 5-Amino-6-(5'-phosphoribosylamino)uracil + H+ + Nicotinamide adenine dinucleotide phosphate - reduced -> 5-Amino-6-(5'-phosphoribitylamino)uracil + Nicotinamide adenine dinucleotide phosphate in the cytosol. 5-amino-6-(5-phosphoribosylamino)uracil reductase (EC 1.1.1.193), encoded by CLJU_RS10840.
- ATP + Biotin + H+ -> Biotinyl 5 AMP + Diphosphate in the cytosol. Biotin acetyl CoA carboxylase ligase (EC 6.2.1.11, 6.3.4.10, 6.3.4.11), encoded by CLJU_RS13140.
- ATP + Cobinamide + H+ <-> Adenosyl cobinamide + Inorganic triphosphate in the cytosol. Cobinamide adenyltransferase (EC 2.5.1.17), encoded by CLJU_RS15680.
- Adenosyl cobinamide + ATP -> Adenosyl cobinamide phosphate + ADP + H+ in the cytosol. Adenosyl cobinamide kinase (EC 2.7.1.156), encoded by CLJU_RS17490.
- Adenosyl cobinamide phosphate + GTP + H+ -> Adenosine-GDP-cobinamide + Diphosphate in the cytosol. Adenosyl cobinamide phosphate guanyltransferase (EC 2.7.7.62), encoded by CLJU_RS17490.
- Adenosine-GDP-cobinamide + N1-(alpha-D-ribosyl)-5,6-dimethylbenzimidazole -> Adenosylcobalamin + GMP + H+ in the cytosol. Adenosylcobalamin 5'-phosphate synthase (EC 2.7.8.26), encoded by CLJU_RS17495.
- ATP + Cob(I)alamin + H+ <-> Adenosylcobalamin + Inorganic triphosphate in the cytosol. Cob(I)alamin adenosyltransferase (EC 2.5.1.17), encoded by CLJU_RS15680.
- Cobalt-precorrin 8 <-> Cobyrinate in the cytosol. Precorrin-8X methylmutase (EC 5.4.99.60), encoded by cbiC [CLJU_RS15735].
- 2 ATP + Cobyrinate + 2 L-Glutamine + H2O -> 2 ADP + Cob(II)yrinate a,c diamide + 2 L-Glutamate + H+ + Diphosphate in the cytosol. Cob(II)yrinate a,c-diamide synthase (glutamine-hydrolysing), encoded by CLJU_RS15745.
- 2 Cob(II)yrinate a,c diamide + Nicotinamide adenine dinucleotide - reduced -> 2 Cob(I)yrinate a,c diamide + H+ + Nicotinamide adenine dinucleotide in the cytosol. Cob(II)yrinic acid a,c-diamide reductase, no gene assigned.
- ATP + Cob(I)yrinate a,c diamide + H+ -> Adenosyl cobyrinate diamide + Inorganic triphosphate in the cytosol. Cob(I)yrinic acid a,c-diamide adenosyltransferase (EC 2.5.1.17), encoded by CLJU_RS15680.
- Adenosyl cobyrinate diamide + 4 ATP + 4 L-Glutamine + 4 H2O -> Adenosyl-cobyric acid + 4 ADP + 4 L-Glutamate + 4 H+ + 4 Phosphate in the cytosol. Adenosylcobyric acid synthase (glutamine-hydrolysing) (EC 6.3.5.10), encoded by CLJU_RS15780.
- Adenosyl-cobyric acid + 1-Aminopropan-2-ol + ATP -> Adenosyl cobinamide + ADP + H+ + Phosphate in the cytosol. Adenosylcobinamide-phosphate synthase (EC 6.3.1.10), encoded by CLJU_RS15775.
- Adenosyl-cobyric acid + D-1-Aminopropan-2-ol O-phosphate + ATP -> Adenosyl cobinamide phosphate + ADP + H+ + Phosphate in the cytosol. Adenosylcobinamide-phosphate synthase (EC 6.3.1.10), encoded by CLJU_RS15775.
- ATP + Dihydropteroate + L-Glutamate -> ADP + 7,8-Dihydrofolate + H+ + Phosphate in the cytosol. Dihydrofolate synthase (EC 6.3.2.12, 6.3.2.17), encoded by CLJU_RS17100.
- 7,8-Dihydrofolate + H+ + Nicotinamide adenine dinucleotide phosphate - reduced <-> Nicotinamide adenine dinucleotide phosphate + 5,6,7,8-Tetrahydrofolate in the cytosol. Dihydrofolate reductase (EC 1.5.1.3), encoded by CLJU_RS12050.
- ATP + L-Glutamate + TRNA (Glu) -> AMP + L-Glutamyl-tRNA(Glu) + Diphosphate in the cytosol. Glutamyl-tRNA synthetase (EC 6.1.1, 6.1.1.17, 6.1.1.24), encoded by CLJU_RS06575.
- L-Glutamyl-tRNA(Glu) + H+ + Nicotinamide adenine dinucleotide phosphate - reduced -> L-Glutamate 1-semialdehyde + Nicotinamide adenine dinucleotide phosphate + TRNA (Glu) in the cytosol. Glutamyl-tRNA reductase (EC 1.2.1.70), encoded by CLJU_RS02190.
- L-Glutamate 1-semialdehyde <-> 5-Amino-4-oxopentanoate in the cytosol. Glutamate-1-semialdehyde aminotransferase (EC 5.4.3.8), encoded by CLJU_RS02195.
- 2 5-Amino-4-oxopentanoate -> 2 H2O + H+ + Porphobilinogen in the cytosol. Porphobilinogen synthase (EC 4.2.1.24), encoded by CLJU_RS15750.
- H2O + 4 Porphobilinogen -> Hydroxymethylbilane + 4 Ammonium in the cytosol. Hydroxymethylbilane synthase (EC 2.5.1.61, 4.3.1.8), encoded by CLJU_RS15760.
- Hydroxymethylbilane -> H2O + Uroporphyrinogen III in the cytosol. Uroporphyrinogen-III synthase (EC 4.2.1.75), encoded by CLJU_RS15755.
- 2 S-Adenosyl-L-methionine + Uroporphyrinogen III -> 2 S-Adenosyl-L-homocysteine + Dihydrosirohydrochlorin + H+ in the cytosol. Uroporphyrinogen methyltransferase (EC 2.1.1.107), encoded by CLJU_RS15755.
- Co2+ + Dihydrosirohydrochlorin -> Cobalt-precorrin-2 + 3 H+ in the cytosol. Sirohydrochlorin cobaltochelatase (EC 4.99.1.3), encoded by CLJU_RS15695.
- S-Adenosyl-L-methionine + Cobalt-precorrin-2 -> S-Adenosyl-L-homocysteine + Cobalt-precorrin 3 + H+ in the cytosol. Precorrin-2 C20-methyltransferase (EC 2.1.1.151), encoded by CLJU_RS15715.
- S-Adenosyl-L-methionine + Cobalt-precorrin 3 -> S-Adenosyl-L-homocysteine + Cobalt-precorrin 4 in the cytosol. Precorrin-3B C17-methyltransferase (EC 2.1.1.131), encoded by CLJU_RS15700.
- S-Adenosyl-L-methionine + Cobalt-precorrin 4 -> S-Adenosyl-L-homocysteine + Cobalt-precorrin 5 + H+ in the cytosol. Precorrin-4 C11-methyltransferase (EC 2.1.1.133), encoded by cbiF [CLJU_RS15710].
- S-Adenosyl-L-methionine + Cobalt-precorrin 5 + H2O -> Acetaldehyde + S-Adenosyl-L-homocysteine + Cobalt-precorrin 6 + H+ in the cytosol. Precorrin-5 C1-methyltransferase (EC 2.1.1.-), encoded by CLJU_RS15730 and CLJU_RS15705.
- Cobalt-precorrin 6 + H+ + Nicotinamide adenine dinucleotide phosphate - reduced -> Cobalt-dihydro-precorrin 6 + Nicotinamide adenine dinucleotide phosphate in the cytosol. Precorrin-6A reductase (EC 1.3.1.54), encoded by CLJU_RS15690.
- D-Ribulose 5-phosphate -> 3,4-dihydroxy-2-butanone 4-phosphate + Formate + H+ in the cytosol. 3,4-Dihydroxy-2-butanone-4-phosphate synthase (EC 4.1.99.12), encoded by CLJU_RS10830.
- 4-(1-D-Ribitylamino)-5-aminouracil + 3,4-dihydroxy-2-butanone 4-phosphate -> 6,7-Dimethyl-8-(1-D-ribityl)lumazine + 2 H2O + Phosphate in the cytosol. Riboflavin synthase (EC 2.5.1.78, 2.5.1.9), encoded by ribH [CLJU_RS10825].
- Glyceraldehyde 3-phosphate + H+ + Pyruvate -> CO2 + 1-deoxy-D-xylulose 5-phosphate in the cytosol. 1-deoxy-D-xylulose 5-phosphate synthase (EC 2.2.1.7), encoded by CLJU_RS05470.
- 1-deoxy-D-xylulose 5-phosphate + H+ + Nicotinamide adenine dinucleotide phosphate - reduced -> 2-C-methyl-D-erythritol 4-phosphate + Nicotinamide adenine dinucleotide phosphate in the cytosol. 1-deoxy-D-xylulose reductoisomerase (EC 1.1.1.267), encoded by CLJU_RS06420.
- 2-C-methyl-D-erythritol 4-phosphate + CTP + H+ -> 4-(cytidine 5'-diphospho)-2-C-methyl-D-erythritol + Diphosphate in the cytosol. 2-C-methyl-D-erythritol 4-phosphate cytidylyltransferase (EC 2.7.7.60), encoded by CLJU_RS20335.
- 4-(cytidine 5'-diphospho)-2-C-methyl-D-erythritol + ATP -> 2-phospho-4-(cytidine 5'-diphospho)-2-C-methyl-D-erythritol + ADP + H+ in the cytosol. 4-(cytidine 5'-diphospho)-2-C-methyl-D-erythritol kinase (EC 2.7.1.148), encoded by CLJU_RS01030.
- 2-phospho-4-(cytidine 5'-diphospho)-2-C-methyl-D-erythritol -> 2-C-methyl-D-erythritol 2,4-cyclodiphosphate + CMP in the cytosol. 2-C-methyl-D-erythritol 2,4-cyclodiphosphate synthase (EC 4.6.1.12), encoded by CLJU_RS00770.
- Folate + Nicotinamide adenine dinucleotide phosphate - reduced -> 7,8-Dihydrofolate + Nicotinamide adenine dinucleotide phosphate in the cytosol. Folate reductase (EC 1.5.1.3), encoded by CLJU_RS12050.
- GTP + H2O -> 2-Amino-4-hydroxy-6-(erythro-1,2,3-trihydroxypropyl)dihydropteridine triphosphate + Formate + H+ in the cytosol. GTP cyclohydrolase I (EC 3.5.4.16), encoded by CLJU_RS03120.
- 4-Amino-5-hydroxymethyl-2-methylpyrimidine + ATP -> 4-Amino-2-methyl-5-phosphomethylpyrimidine + ADP + H+ in the cytosol. Hydroxymethylpyrimidine kinase (ATP) (EC 2.7.1.49), encoded by CLJU_RS16285.
- 4-Amino-2-methyl-5-phosphomethylpyrimidine + ATP -> 2-Methyl-4-amino-5-hydroxymethylpyrimidine diphosphate + ADP in the cytosol. Phosphomethylpyrimidine kinase (EC 2.7.4.7), encoded by CLJU_RS16285.
- ATP + Nicotinamide adenine dinucleotide -> ADP + H+ + Nicotinamide adenine dinucleotide phosphate in the cytosol. NAD kinase (EC 2.7.1.23), encoded by CLJU_RS05480.
- ATP + Deamino-NAD+ + Ammonium -> AMP + H+ + Nicotinamide adenine dinucleotide + Diphosphate in the cytosol. NAD synthase (nh3) (EC 6.3.1.5, 6.3.5.1), encoded by CLJU_RS03400.
- ATP + Deamino-NAD+ + L-Glutamine + H2O -> AMP + L-Glutamate + H+ + Nicotinamide adenine dinucleotide + Diphosphate in the cytosol. Nicotinate-mononucleotide adenylyltransferase (EC 6.3.5.1), encoded by CLJU_RS03400.
- H2O + Nicotinamide -> Nicotinate + Ammonium in the cytosol. Nicotinamidase (EC 3.5.1.19), encoded by CLJU_RS11390.
- Nicotinamide adenine dinucleotide + Pyridoxine 5'-phosphate -> H+ + Nicotinamide adenine dinucleotide - reduced + Pyridoxal 5'-phosphate in the cytosol. Pyridoxine 5'-phosphate oxidase (anaerboic, no gene assigned.
- ATP + L-Phenylalanine + TRNA(Phe) -> AMP + L-Phenylalanyl-tRNA(Phe) + Diphosphate in the cytosol. Phenylalanyl-tRNA synthetase (EC 6.1.1.20), encoded by pheS [CLJU_RS16970].
- Dihydroxyacetone phosphate + Iminoaspartate -> 2 H2O + Phosphate + Quinolinate in the cytosol. Quinolinate synthase (EC 2.5.1.72), encoded by CLJU_RS12020.
- ATP + Riboflavin -> ADP + FMN + H+ in the cytosol. Riboflavin kinase (EC 2.7.1.26), encoded by CLJU_RS06475.
- ATP + FMN + H+ -> Flavin adenine dinucleotide oxidized + Diphosphate in the cytosol. FMN adenylyltransferase (EC 2.7.7.2), encoded by CLJU_RS06475.
- H+ + L-Threonine O-3-phosphate -> D-1-Aminopropan-2-ol O-phosphate + CO2 in the cytosol. Threonine-phosphate decarboxylase, encoded by CLJU_RS15770.
- ATP + Thiamin -> ADP + H+ + Thiamin monophosphate in the cytosol. Thiamine kinase (EC 2.7.1.89), encoded by CLJU_RS00680.
- ATP + Thiamin monophosphate -> ADP + Thiamine diphosphate in the cytosol. Thiamine-phosphate kinase (EC 2.7.4.16), no gene assigned.

Subsystem: Vitamins & Cofactor Biosynthesis